One subsystem of Path2Models BMID000000141501, a genome-scale metabolic model of Staphylococcus aureus (strain Mu50 / ATCC 700699): 6 reactions and 6 genes.
The model assigns no subsystems; reactions are grouped by the KEGG pathway of their KEGG reaction, so a group may be only a fragment of its pathway. Arrows are two-way because the pipeline did not curate directions.

reaction | equation | compartment | EC | gene rule | PMID
4-aminobutanal:NAD+ 1-oxidoreductase | H2O + 4-ammoniobutanal + NAD(+) <=> 2 H(+) + NADH(2-) + 4-aminobutanoate | intracellular | 1.2.1.-, 1.2.1.19, 1.2.1.3 | SAV0167 or SAV1920 or SAV2122 | -
3-aminopropanal:NAD+ oxidoreductase | H2O + 3-ammoniopropanal + NAD(+) <=> 2 H(+) + NADH(2-) + beta-alanine zwitterion | intracellular | 1.2.1.-, 1.2.1.19, 1.2.1.3, 1.2.1.5, 1.2.1.8 | SAV0167 or SAV1920 or SAV2122 | -
beta-alanine:2-oxoglutarate aminotransferase | 3-oxopropanoate + L-glutamate <=> beta-alanine zwitterion + 2-oxoglutarate | intracellular | 2.6.1.19, 2.6.1.55 | SAV2604 | -
(R)-Pantoate:beta-alanine ligase (AMP-forming) | H(+) + diphosphate(3-) + AMP + (R)-pantothenate <=> beta-alanine zwitterion + ATP + (R)-pantoate | intracellular | 6.3.2.1 | SAV2598 | -
L-aspartate 1-carboxy-lyase (beta-alanine-forming) | H(+) + L-aspartate(1-) <=> CO(2) + beta-alanine zwitterion | intracellular | 4.1.1.11, 4.1.1.15 | SAV2597 | -
L-Alanine:3-oxopropanoate aminotransferase | 3-oxopropanoate + L-alanine zwitterion <=> beta-alanine zwitterion + pyruvate | intracellular | 2.6.1.18 | SAV2604 | -

Genes: SAV0167, SAV1920, SAV2122, SAV2604, SAV2598, SAV2597

Subsystem: beta-Alanine metabolism